Andres (Talon-Jost/SynCom): 5-methoxybenzimidazolyl adenosylcobamide biosynthesis from adenosylcobinamide-GDP
Organism: an organism or community that the file does not name
6 reactions and 2 genes.

- Nicotinate ribonucleotide + Dimethylbenzimidazole ⇌ H+ + Niacin + alpha-Ribazole 5'-phosphate in the cytosol. Nicotinate-nucleotide:dimethylbenzimidazole phospho-D-ribosyltransferase (EC 2.4.2.21), encoded by gnl_DSMZ_unitig_0_quiver_consensus_5089269_5088217.
- H2O + alpha-Ribazole 5'-phosphate → Phosphate + alpha-Ribazole in the cytosol. alpha-ribazole 5-phosphate phosphatase (EC 3.1.3.73), no gene assigned.
- alpha-Ribazole + Adenosylcobinamide-GDP ⇌ H+ + GMP + Calomide in the cytosol. Adenosylcobalamin 5'-phosphate synthase (EC 2.7.8.26), encoded by gnl_DSMZ_unitig_0_quiver_consensus_5087640_5086972.
- Nicotinate ribonucleotide + 5-hydroxybenzimidazole → H+ + Niacin + N1-(5-Phospho-alpha-D-ribosyl)-5-hydroxybenzimidazole in the cytosol. Nicotinate-nucleotide 5-hydroxybenzimidazole phosphoribosyltransferase (EC 2.4.2.21), encoded by gnl_DSMZ_unitig_0_quiver_consensus_5089269_5088217.
- Adenosylcobinamide-GDP + N1-(5-Phospho-alpha-D-ribosyl)-5-hydroxybenzimidazole → H+ + GMP + Coalpha-[alpha-(5-hydroxybenzimidazolyl)]-Cobeta-adenosylcobamide 5'-phosphate in the cytosol. adenosylcobinamide-GDP ribazoletransferase (EC 2.7.8.26), encoded by gnl_DSMZ_unitig_0_quiver_consensus_5087640_5086972.
- H2O + Coalpha-[alpha-(5-hydroxybenzimidazolyl)]-Cobeta-adenosylcobamide 5'-phosphate → Phosphate + Coalpha-[alpha-(5-hydroxybenzimidazolyl)]-Cobeta-adenosylcobamide in the cytosol. adenosylcobalamin/?-ribazole phosphatase (EC 3.1.3.73), no gene assigned.